One subsystem of filtered-Reactions.tbl (DriesClose/Validation-PaRMMoSaHN), a genome-scale metabolic model of an organism or community that the file does not name: 31 reactions and 5 genes.

1. (3R)-3-Hydroxybutanoyl-[acyl-carrier-protein] hydro-lyase, EC 4.2.1.59, 4.2.1.58, 4.2.1.60, 4.2.1.61
   (R)-3-Hydroxybutanoyl-[acyl-carrier protein] => H2O + But-2-enoyl-[acyl-carrier protein]  (cytosol)
   Genes: MAHDIM_03190 or MAHDIM_04635

2. 3-hydroxyacyl-[acyl-carrier-protein] dehydratase (n-C4:0), EC 4.2.1.59, 4.2.1.58, 4.2.1.60, 4.2.1.61
   (R)-3-Hydroxyacyl-[acyl-carrier protein] <=> H2O + But-2-enoyl-[acyl-carrier protein]  (cytosol)
   Genes: MAHDIM_03190 or MAHDIM_04635

3. (3R)-3-Hydroxybutanoyl-[acyl-carrier-protein] hydro-lyase, EC 4.2.1.59, 4.2.1.58, 4.2.1.60, 4.2.1.61
   D-3-Hydroxyhexanoyl-[acp] <=> H2O + (2E)-Hexenoyl-[acp]  (cytosol)
   Genes: MAHDIM_03190 or MAHDIM_04390 or MAHDIM_04635

4. (3R)-3-Hydroxypalmitoyl-[acyl-carrier-protein] hydro-lyase, EC 4.2.1.59, 4.2.1.58, 4.2.1.60, 4.2.1.61
   R-3-hydroxypalmitoyl-acyl-carrierprotein- <=> H2O + (2E)-Hexadecenoyl-[acp]  (cytosol)
   Genes: MAHDIM_03190 or MAHDIM_04390 or MAHDIM_04635

5. (3R)-3-Hydroxybutanoyl-[acyl-carrier-protein] hydro-lyase, EC 4.2.1.59, 4.2.1.58, 4.2.1.60, 4.2.1.61
   (R)-3-Hydroxydecanoyl-[acyl-carrier protein] <=> H2O + (2E)-Decenoyl-[acp]  (cytosol)
   Genes: MAHDIM_03190 or MAHDIM_04390 or MAHDIM_04635

6. (3R)-3-Hydroxybutanoyl-[acyl-carrier-protein] hydro-lyase, EC 4.2.1.59, 4.2.1.58, 4.2.1.60, 4.2.1.61
   (R)-3-Hydroxyoctanoyl-[acyl-carrier protein] => H2O + (2E)-Octenoyl-[acp]  (cytosol)
   Genes: MAHDIM_03190 or MAHDIM_04390 or MAHDIM_04635

7. (3R)-3-Hydroxypalmitoyl-[acyl-carrier-protein] hydro-lyase, EC 4.2.1.59, 4.2.1.58, 4.2.1.60, 4.2.1.61
   HMA <=> H2O + (2E)-Tetradecenoyl-[acp]  (cytosol)
   Genes: MAHDIM_03190 or MAHDIM_04390 or MAHDIM_04635

8. Octanoyl-[acyl-carrier protein]:malonyl-[acyl-carrier-protein] C-acyltransferase (decarboxylating), EC 2.3.1.180
   H+ + Octanoyl-ACP + Malonyl-acyl-carrierprotein- => CO2 + 3-oxodecanoyl-acp + ACP  (cytosol)
   Genes: MAHDIM_04390 or MAHDIM_04605 or MAHDIM_04625

9. Tetradecanoyl-[acyl-carrier protein]:malonyl-[acyl-carrier-protein] C-acyltransferase (decarboxylating), EC 2.3.1.180
   H+ + Myristoyl-ACP + Malonyl-acyl-carrierprotein- => CO2 + 3-oxohexadecanoyl-acp + ACP  (cytosol)
   Genes: MAHDIM_04390 or MAHDIM_04605 or MAHDIM_04625

10. dodecanoyl-[acyl-carrier-protein]:malonyl-[acyl-carrier-protein] C-acyltransferase (decarboxylating), EC 2.3.1.180
   H+ + Dodecanoyl-ACP + Malonyl-acyl-carrierprotein- => CO2 + 3-oxotetradecanoyl-acp + ACP  (cytosol)
   Genes: MAHDIM_04390 or MAHDIM_04605 or MAHDIM_04625

11. butyryl-[acyl-carrier protein]:malonyl-[acyl-carrier-protein] C-acyltransferase (decarboxylating), EC 2.3.1.180
   H+ + Butyryl-ACP + Malonyl-acyl-carrierprotein- => CO2 + 3-Oxohexanoyl-[acp] + ACP  (cytosol)
   Genes: MAHDIM_04390 or MAHDIM_04605 or MAHDIM_04625

12. Decanoyl-[acyl-carrier protein]:malonyl-[acyl-carrier-protein] C-acyltransferase (decarboxylating), EC 2.3.1.180
   H+ + Decanoyl-ACP + Malonyl-acyl-carrierprotein- => CO2 + 3-oxododecanoyl-acp + ACP  (cytosol)
   Genes: MAHDIM_04390 or MAHDIM_04605 or MAHDIM_04625

13. hexanoyl-[acyl-carrier protein]:malonyl-[acyl-carrier-protein] C-acyltransferase (decarboxylating), EC 2.3.1.180
   H+ + Hexanoyl-ACP + Malonyl-acyl-carrierprotein- => CO2 + 3-oxooctanoyl-acp + ACP  (cytosol)
   Genes: MAHDIM_04390 or MAHDIM_04605 or MAHDIM_04625

14. (3R)-3-Hydroxypalmitoyl-[acyl-carrier protein] hydro-lyase, EC 4.2.1.59, 4.2.1.58, 4.2.1.60, 4.2.1.61
   R-3-hydroxypalmitoyl-acyl-carrierprotein- <=> H2O + 2-Hexadecenoyl-[acyl-carrier protein]  (cytosol)
   Genes: MAHDIM_03190 or MAHDIM_04635

15. 3-hydroxyacyl-[acyl-carrier-protein] dehydratase (n-C12:1), EC 4.2.1.59, 4.2.1.58, 4.2.1.60, 4.2.1.61
   (R)-3-hydroxy-cis-dodec-5-enoyl-[acyl-carrier protein] => H2O + trans-3-cis-5-dodecenoyl-[acyl-carrier protein]  (cytosol)
   Genes: MAHDIM_03190 or MAHDIM_04635

16. 3-hydroxyacyl-[acyl-carrier-protein] dehydratase (n-C14:1), EC 4.2.1.59, 4.2.1.58, 4.2.1.60, 4.2.1.61
   (R)-3-hydroxy-cis-myristol-7-eoyl-[acyl-carrier protein] => H2O + trans-3-cis-7-myristoleoyl-[acyl-carrier protein]  (cytosol)
   Genes: MAHDIM_03190 or MAHDIM_04635

17. 3-hydroxyacyl-[acyl-carrier-protein] dehydratase (n-C16:1), EC 4.2.1.59, 4.2.1.58, 4.2.1.60, 4.2.1.61
   (R)-3-hydroxy-cis-palm-9-eoyl-[acyl-carrier protein] => H2O + trans-3-cis-9-palmitoleoyl-[acyl-carrier protein]  (cytosol)
   Genes: MAHDIM_03190 or MAHDIM_04635

18. 3-hydroxyacyl-[acyl-carrier-protein] dehydratase (n-C18:0), EC 4.2.1.59, 4.2.1.58, 4.2.1.60, 4.2.1.61
   R-3-Hydroxyoctadecanoyl-acyl-carrierprotein- => H2O + trans-octadec-2-enoyl-[acyl-carrier protein]  (cytosol)
   Genes: MAHDIM_03190 or MAHDIM_04635

19. 3-hydroxyacyl-[acyl-carrier-protein] dehydratase (n-C18:1), EC 4.2.1.59, 4.2.1.58, 4.2.1.60, 4.2.1.61
   (R)-3-hydroxy-cis-vacc-11-enoyl-[acyl-carrier protein] => H2O + trans-3-cis-11-vacceoyl-[acyl-carrier protein]  (cytosol)
   Genes: MAHDIM_03190 or MAHDIM_04635

20. 3-oxoacyl-[acyl-carrier-protein] synthase (n-C12:1), EC 2.3.1.179, 2.3.1.41
   H+ + Malonyl-acyl-carrierprotein- + cis-dec-3-enoyl-[acyl-carrier protein] => CO2 + ACP + 3-oxo-cis-dodec-5-enoyl-[acyl-carrier protein]  (cytosol)
   Genes: MAHDIM_04625

21. 3-oxoacyl-[acyl-carrier-protein] synthase (n-C14:1), EC 2.3.1.179, 2.3.1.41
   H+ + Malonyl-acyl-carrierprotein- + cis-dodec-5-enoyl-[acyl-carrier protein] => CO2 + ACP + 3-oxo-cis-myristol-7-eoyl-[acyl-carrier protein]  (cytosol)
   Genes: MAHDIM_04625

22. 3-oxoacyl-[acyl-carrier-protein] synthase (n-C16:1), EC 2.3.1.179, 2.3.1.41
   H+ + Malonyl-acyl-carrierprotein- + Tetradecenoyl-ACP => CO2 + ACP + 3-oxo-cis-palm-9-eoyl-[acyl-carrier protein]  (cytosol)
   Genes: MAHDIM_04625

23. 3-oxoacyl-[acyl-carrier-protein] synthase (n-C18:0), EC 2.3.1.179, 2.3.1.41
   H+ + Malonyl-acyl-carrierprotein- + Palmitoyl-ACP => CO2 + ACP + 3-Oxooctadecanoyl-[acyl-carrier protein]  (cytosol)
   Genes: MAHDIM_04625

24. 3-oxoacyl-[acyl-carrier-protein] synthase (n-C18:1), EC 2.3.1.179, 2.3.1.41
   H+ + Malonyl-acyl-carrierprotein- + Hexadecenoyl-ACP => CO2 + ACP + 3-oxo-cis-vacc-11-enoyl-[acyl-carrier protein]  (cytosol)
   Genes: MAHDIM_04625

25. b-ketoacyl synthetase (Iso-C14:0), EC 2.3.1.179, 2.3.1.41
   12 H+ + 8 NADPH + 4 Malonyl-acyl-carrierprotein- + Iso-C6:0 ACP => 4 H2O + 4 CO2 + 8 NADP + 4 ACP + Iso-C14:0 ACP  (cytosol)
   Genes: MAHDIM_04625

26. b-ketoacyl synthetase (Iso-C15:0), EC 2.3.1.179, 2.3.1.41
   12 H+ + 8 NADPH + 4 Malonyl-acyl-carrierprotein- + Iso-C7:0 ACP => 4 H2O + 4 CO2 + 8 NADP + 4 ACP + iso-C15:0 ACP  (cytosol)
   Genes: MAHDIM_04625

27. b-ketoacyl synthetase (C15:0), EC 2.3.1.179, 2.3.1.41
   15 H+ + 10 NADPH + 5 Malonyl-acyl-carrierprotein- + Fatty Acid (n-C5:0 ACP) => 5 H2O + 5 CO2 + 10 NADP + 5 ACP + pentadecanoyl-ACP (n-C15:0ACP)  (cytosol)
   Genes: MAHDIM_04625

28. b-ketoacyl synthetase (Iso-C16:0), EC 2.3.1.179, 2.3.1.41
   15 H+ + 10 NADPH + 5 Malonyl-acyl-carrierprotein- + Iso-C6:0 ACP => 5 H2O + 5 CO2 + 10 NADP + 5 ACP + Iso-C16:0 ACP  (cytosol)
   Genes: MAHDIM_04625

29. b-ketoacyl synthetase (C17:0), EC 2.3.1.179, 2.3.1.41
   18 H+ + 12 NADPH + 6 Malonyl-acyl-carrierprotein- + Fatty Acid (n-C5:0 ACP) => 6 H2O + 6 CO2 + 12 NADP + 6 ACP + heptadecanoyl-ACP (n-C17:0ACP)  (cytosol)
   Genes: MAHDIM_04625

30. MALONYL-ACPDECARBOX-RXN, EC 2.3.1.179, 2.3.1.41
   H+ + Malonyl-acyl-carrierprotein- => CO2 + Acetyl-ACP  (cytosol)
   Genes: MAHDIM_04625

31. Acyl-[acyl-carrier-protein]:malonyl-[acyl-carrier-protein] C-acyltransferase (decarboxylating), EC 2.3.1.180
   H+ + Malonyl-acyl-carrierprotein- + Acetyl-ACP => CO2 + Acetoacetyl-ACP + ACP  (cytosol)
   Genes: MAHDIM_04390 or MAHDIM_04605 or MAHDIM_04625

Genes: MAHDIM_03190, MAHDIM_04635, MAHDIM_04390, MAHDIM_04605, MAHDIM_04625

Subsystem: stearate biosynthesis IV